Cardiolipin Biosynthesis CL(i-12:0/15:0/18:2(9Z,11Z)/i-21:0) (SMP0232392)

Organism: Homo sapiens
Category: Metabolite Pathway / Metabolic

Description:
Cardiolipin (CL) is an important component of the inner mitochondrial membrane where it constitutes about 20% of the total lipid composition. It is essential for the optimal function of numerous enzymes that are involved in mitochondrial energy metabolism (Wikipedia). Cardiolipin biosynthesis occurs mainly in the mitochondria, but there also exists an alternative synthesis route for CDP-diacylglycerol that takes place in the endoplasmic reticulum. This second route may supplement this pathway. All membrane-localized enzymes are coloured dark green in the image. First, dihydroxyacetone phosphate (or glycerone phosphate) from glycolysis is used by the cytosolic enzyme glycerol-3-phosphate dehydrogenase [NAD(+)] to synthesize sn-glycerol 3-phosphate. Second, the mitochondrial outer membrane enzyme glycerol-3-phosphate acyltransferase esterifies an acyl-group to the sn-1 position of sn-glycerol 3-phosphate to form 1-acyl-sn-glycerol 3-phosphate (lysophosphatidic acid or LPA). Third, the enzyme 1-acyl-sn-glycerol-3-phosphate acyltransferase converts LPA into phosphatidic acid (PA or 1,2-diacyl-sn-glycerol 3-phosphate) by esterifying an acyl-group to the sn-2 position of the glycerol backbone. PA is then transferred to the inner mitochondrial membrane to continue cardiolipin synthesis. Fourth, magnesium-dependent phosphatidate cytidylyltransferase catalyzes the conversion of PA into CDP-diacylglycerol. Fifth, CDP-diacylglycerol--glycerol-3-phosphate 3-phosphatidyltransferase synthesizes phosphatidylglycerophosphate (PGP). Sixth, phosphatidylglycerophosphatase and protein-tyrosine phosphatase dephosphorylates PGP to form phosphatidylglycerol (PG). Last, cardiolipin synthase catalyzes the synthesis of cardiolipin by transferring a phosphatidyl group from a second CDP-diacylglycerol to PG. It requires a divalent metal cation cofactor.

Reactions among these elements:
1. Dihydroxyacetone phosphate + NADH => Glycerol 3-phosphate + NAD; enzyme: Glycerol-3-phosphate dehydrogenase [NAD(+)], cytoplasmic (GPD1)
2. Isododecanoyl-CoA + Glycerol 3-phosphate => Coenzyme A + LysoPA(i-12:0/0:0); enzyme: Glycerol-3-phosphate acyltransferase (GPAM)

Proteins:
Glycerol-3-phosphate dehydrogenase [NAD(+)], cytoplasmic (GPD1, P21695); 1-Acyl-sn-glycerol-3-phosphate acyltransferase epsilon (AGPAT5, Q9NUQ2); Phosphatidate cytidylyltransferase 2 (CDS2, O95674); CDP-diacylglycerol--glycerol-3-phosphate 3-phosphatidyltransferase, mitochondrial (PGS1, Q32NB8); Phosphatidylglycerophosphatase and protein-tyrosine phosphatase 1 (PTPMT1, Q8WUK0); Cardiolipin synthase (CRLS1, Q9UJA2); Glycerol-3-phosphate acyltransferase

Genes in the diagram:
GPAM

Metabolites:
CDP-DG(18:2(9Z,11Z)/i-21:0); Coenzyme A; Cytidine monophosphate; Cytidine triphosphate; Dihydroxyacetone phosphate; Glycerol 3-phosphate; Hydrogen Ion; Isododecanoyl-CoA; LysoPA(i-12:0/0:0); NAD; NADH; Pentadecanoyl-CoA; PG(16:0/16:0); Phosphate; Pyrophosphate; Water

References:
PMID 16678169, PMID 21173190, PMID 22409430, PMID 18238778, PMID 24549054, PMID 7772607, PMID 14702039, PMID 17974005